A KEGG organism pathway
Organism: Nautilia sp. PV-1 (Prokaryotes > Bacteria > Campylobacterota > Nautilia) (part 2 of 2)
Genes are placed on KEGG's reference pathway by orthology. The organism may not use every step.

## Further reactions
* Acyl-carrier protein + Malonyl-CoA <=> Malonyl-[acyl-carrier protein]. Malonyl-CoA + Acyl-carrier protein <=> CoA + Malonyl-[acyl-carrier protein] (R01626, EC 2.3.1.39). Catalysed by [acyl-carrier-protein] S-malonyltransferase: fabD (C3L23_01700).
* Acetyl-CoA + Oxaloacetate <=> Citrate. ATP + Citrate + CoA <=> ADP + Orthophosphate + Acetyl-CoA + Oxaloacetate (R00352, EC 2.3.3.8). Catalysed by ATP-citrate lyase alpha-subunit: C3L23_03695; ATP-citrate lyase beta-subunit: C3L23_03690.
* Acetyl-CoA <=> Malonyl-CoA. ATP + Acetyl-CoA + HCO3- <=> ADP + Orthophosphate + Malonyl-CoA (R00742, EC 6.4.1.2). Catalysed by acetyl-CoA carboxylase, biotin carboxylase subunit: accC (C3L23_00305); acetyl-CoA carboxylase carboxyl transferase subunit alpha: C3L23_01505; acetyl-CoA carboxylase carboxyl transferase subunit beta: C3L23_00270; acetyl-CoA carboxylase biotin carboxyl carrier protein: accB (C3L23_00300).
* Acetate <=> Acetyl-CoA. ATP + Acetate + CoA <=> AMP + Diphosphate + Acetyl-CoA (R00235, EC 6.2.1.1). Catalysed by acetyl-CoA synthetase: acs (C3L23_05225).
* Malonyl-CoA <=> Dodecanoyl-[acyl-carrier protein]. Malonyl-CoA + Acetyl-CoA <=> Dodecanoyl-[acyl-carrier protein] (R11671). Catalysed by 3-oxoacyl-[acyl-carrier protein] reductase: C3L23_01490; enoyl-[acyl-carrier protein] reductase I: C3L23_02455; [acyl-carrier-protein] S-malonyltransferase: fabD.
* L-Aspartate <=> Oxaloacetate. L-Aspartate + 2-Oxoglutarate <=> Oxaloacetate + L-Glutamate (R00355, EC 2.6.1.1). Catalysed by aspartate aminotransferase: C3L23_04250.
* Oxaloacetate <=> Phosphoenolpyruvate. ATP + Oxaloacetate <=> ADP + Phosphoenolpyruvate + CO2 (R00341, EC 4.1.1.49). Catalysed by phosphoenolpyruvate carboxykinase (ATP): pckA (C3L23_00470).
* Pyruvate <=> Phosphoenolpyruvate. ATP + Pyruvate + H2O <=> AMP + Phosphoenolpyruvate + Orthophosphate (R00199, EC 2.7.9.2). Catalysed by pyruvate, water dikinase: C3L23_03945.
* Pyruvate <=> Phosphoenolpyruvate. ATP + Pyruvate <=> ADP + Phosphoenolpyruvate (R00200, EC 2.7.1.40). Catalysed by pyruvate kinase: pyk (C3L23_02870).
* Pyruvate <=> Acetyl-CoA. Pyruvate + CoA + NAD+ <=> Acetyl-CoA + CO2 + NADH + H+ (R00209, EC 1.2.1.104). Catalysed by pyruvate dehydrogenase E1 component subunit alpha: C3L23_03985; pyruvate dehydrogenase E1 component subunit beta: C3L23_03980; dihydrolipoyl dehydrogenase: C3L23_03970; pyruvate dehydrogenase E2 component (dihydrolipoyllysine-residue acetyltransferase): C3L23_03975.
* Pyruvate <=> Acetyl-CoA. 2 Reduced ferredoxin + Acetyl-CoA + CO2 + 2 H+ <=> 2 Oxidized ferredoxin + Pyruvate + CoA (R01196, EC 1.2.7.1, 1.2.7.11). Catalysed by pyruvate ferredoxin oxidoreductase alpha subunit: C3L23_01215; pyruvate ferredoxin oxidoreductase beta subunit: C3L23_01220; pyruvate ferredoxin oxidoreductase delta subunit: porD (C3L23_01210); pyruvate ferredoxin oxidoreductase gamma subunit: porC (C3L23_01205); 2-oxoglutarate/2-oxoacid ferredoxin oxidoreductase subunit alpha: C3L23_06470; 2-oxoglutarate/2-oxoacid ferredoxin oxidoreductase subunit beta: C3L23_06465.
* 4-Coumarate <=> 4-Hydroxystyrene. 4-Coumarate <=> 4-Hydroxystyrene + CO2 (R02952, EC 4.1.1.102). Catalysed by flavin prenyltransferase: C3L23_04280.
* L-Tyrosine <=> 3-(4-Hydroxyphenyl)pyruvate. L-Tyrosine + 2-Oxoglutarate <=> 3-(4-Hydroxyphenyl)pyruvate + L-Glutamate (R00734, EC 2.6.1.1, 2.6.1.9). Catalysed by aspartate aminotransferase: C3L23_04250; histidinol-phosphate aminotransferase: C3L23_05640.
* Geranylgeranyl diphosphate <=> Phytyl diphosphate. Geranylgeranyl diphosphate + 3 H+ + 3 NADPH <=> Phytyl diphosphate + 3 NADP+ (R02063, EC 1.3.1.83). Catalysed by geranylgeranyl diphosphate/geranylgeranyl-bacteriochlorophyllide a reductase: C3L23_08185.
* Dimethylallyl diphosphate <=> tRNA containing 6-isopentenyladenosine. Dimethylallyl diphosphate + tRNA adenine <=> Diphosphate + tRNA containing 6-isopentenyladenosine (R01122, EC 2.5.1.75). Catalysed by tRNA dimethylallyltransferase: C3L23_07395.
* Dimethylallyl diphosphate <=> 1-Hydroxy-2-methyl-2-butenyl 4-diphosphate. Dimethylallyl diphosphate + 2 Oxidized ferredoxin + H2O <=> 1-Hydroxy-2-methyl-2-butenyl 4-diphosphate + 2 Reduced ferredoxin + 2 H+ (R08210, EC 1.17.7.4). Catalysed by 4-hydroxy-3-methylbut-2-en-1-yl diphosphate reductase: C3L23_04695.
* Chorismate <=> 3-[(1-Carboxyvinyl)oxy]benzoate. Chorismate <=> 3-[(1-Carboxyvinyl)oxy]benzoate + H2O (R10666, EC 4.2.1.151). Catalysed by chorismate dehydratase: C3L23_00525.
* 3-[(1-Carboxyvinyl)oxy]benzoate <=> 6-Amino-6-deoxyfutalosine. S-Adenosyl-L-methionine + 3-[(1-Carboxyvinyl)oxy]benzoate + H2O <=> 6-Amino-6-deoxyfutalosine + L-Methionine + HCO3- (R10667, EC 2.5.1.120). Catalysed by aminodeoxyfutalosine synthase: C3L23_06710.
* 6-Amino-6-deoxyfutalosine <=> Dehypoxanthine futalosine. 6-Amino-6-deoxyfutalosine + H2O <=> Dehypoxanthine futalosine + Adenine (R10668, EC 3.2.2.30). Catalysed by adenosylhomocysteine/aminodeoxyfutalosine nucleosidase: C3L23_01710.
* Dehypoxanthine futalosine <=> Cyclic dehypoxanthine futalosine. Dehypoxanthine futalosine + S-Adenosyl-L-methionine <=> Cyclic dehypoxanthine futalosine + 5'-Deoxyadenosine + L-Methionine (R08588, EC 1.21.98.1). Catalysed by cyclic dehypoxanthinyl futalosine synthase: C3L23_04615.
* Cyclic dehypoxanthine futalosine <=> 1,4-Dihydroxy-6-naphthoate. Cyclic dehypoxanthine futalosine <=> 1,4-Dihydroxy-6-naphthoate + Glycerone (R08589, EC 4.1.99.29). Catalysed by 5,8-dihydroxy-2-naphthoate synthase: C3L23_01410.
* 6-Amino-6-deoxyfutalosine <=> Futalosine. 6-Amino-6-deoxyfutalosine + H2O <=> Futalosine + Ammonia (R10695, EC 3.5.4.40). Catalysed by aminodeoxyfutalosine deaminase: C3L23_07100.
* 2-Oxoglutarate <=> Succinyl-CoA. 2 Reduced ferredoxin + Succinyl-CoA + CO2 + 2 H+ <=> 2 Oxidized ferredoxin + 2-Oxoglutarate + CoA (R01197, EC 1.2.7.11, 1.2.7.3). Catalysed by 2-oxoglutarate/2-oxoacid ferredoxin oxidoreductase subunit alpha: C3L23_06470; 2-oxoglutarate/2-oxoacid ferredoxin oxidoreductase subunit beta: C3L23_06465; 2-oxoglutarate ferredoxin oxidoreductase subunit delta: oorD (C3L23_06475); 2-oxoglutarate ferredoxin oxidoreductase subunit gamma: oorC (C3L23_06460).
* 2-Oxoglutarate <=> Succinyl-CoA. 2-Oxoglutarate + CoA + NAD+ <=> Succinyl-CoA + CO2 + NADH + H+ (R08549, EC 1.2.1.105). Catalysed by dihydrolipoyl dehydrogenase: C3L23_03970.
* L-Glutamate <=> 2-Oxoglutarate. 2 L-Glutamate + NADP+ <=> L-Glutamine + 2-Oxoglutarate + NADPH + H+ (R00114, EC 1.4.1.13). Catalysed by glutamate synthase (NADPH) large chain: C3L23_08150; glutamate synthase (NADPH) small chain: C3L23_05375.
* L-Glutamate <=> L-Glutamyl 5-phosphate. ATP + L-Glutamate <=> ADP + L-Glutamyl 5-phosphate (R00239, EC 2.7.2.11). Catalysed by glutamate 5-kinase: proB (C3L23_07340).
* L-Glutamate <=> N-Acetyl-L-glutamate. Acetyl-CoA + L-Glutamate <=> CoA + N-Acetyl-L-glutamate (R00259, EC 2.3.1.1). Catalysed by amino-acid N-acetyltransferase: C3L23_06295; glutamate N-acetyltransferase / amino-acid N-acetyltransferase: C3L23_08205.
* N-Acetyl-L-glutamate <=> N-Acetyl-L-glutamate 5-phosphate. ATP + N-Acetyl-L-glutamate <=> ADP + N-Acetyl-L-glutamate 5-phosphate (R02649, EC 2.7.2.8). Catalysed by acetylglutamate kinase: argB (C3L23_04105).
* Uroporphyrinogen I <=> Coproporphyrinogen I. Uroporphyrinogen I <=> Coproporphyrinogen I + 4 CO2 (R04972, EC 4.1.1.37). Catalysed by uroporphyrinogen decarboxylase: C3L23_02940.
* Coproporphyrinogen III <=> Coproporphyrin III. Coproporphyrinogen III + 3 Oxygen <=> Coproporphyrin III + 3 Hydrogen peroxide (R04178, EC 1.3.3.15). Catalysed by protoporphyrinogen/coproporphyrinogen III oxidase: hemG.
* 3-Phospho-D-glycerate <=> 3-Phospho-D-glyceroyl phosphate. ATP + 3-Phospho-D-glycerate <=> ADP + 3-Phospho-D-glyceroyl phosphate (R01512, EC 2.7.2.3). Catalysed by phosphoglycerate kinase: pgk (C3L23_02445).
* 3-Phospho-D-glycerate <=> 3-Phosphonooxypyruvate. 3-Phospho-D-glycerate + NAD+ <=> 3-Phosphonooxypyruvate + NADH + H+ (R01513, EC 1.1.1.95). Catalysed by D-3-phosphoglycerate dehydrogenase / 2-oxoglutarate reductase: C3L23_04710.
* L-Serine <=> Pyruvate. L-Serine <=> Pyruvate + Ammonia (R00220, EC 4.3.1.19). Catalysed by threonine dehydratase: C3L23_05590.
* L-Serine <=> O-Phospho-L-serine. O-Phospho-L-serine + H2O <=> L-Serine + Orthophosphate (R00582, EC 3.1.3.3). Catalysed by phosphoserine phosphatase: serB (C3L23_05685).
* 2-(2'-Methylthio)ethylmalic acid <=> 3-(2'-Methylthio)ethylmalic acid (R08620, EC 4.2.1.170). Catalysed by 3-isopropylmalate/(R)-2-methylmalate dehydratase large subunit: leuC.
* 2-Oxo-5-methylthiopentanoic acid <=> Homomethionine. 2-Oxo-5-methylthiopentanoic acid + L-Amino acid <=> Homomethionine + 2-Oxo acid (R08622, EC 2.6.1.-). Catalysed by branched-chain amino acid aminotransferase: C3L23_08095.
* L-Homocysteine <=> L-Methionine. 5-Methyltetrahydropteroyltri-L-glutamate + L-Homocysteine <=> Tetrahydropteroyltri-L-glutamate + L-Methionine (R04405, EC 2.1.1.14). Catalysed by 5-methyltetrahydropteroyltriglutamate--homocysteine methyltransferase: C3L23_02505.
* 2-Phospho-D-glycerate <=> Phosphoenolpyruvate. 2-Phospho-D-glycerate <=> Phosphoenolpyruvate + H2O (R00658, EC 4.2.1.11). Catalysed by enolase 1/2/3: eno (C3L23_01425).
* 2-Phospho-D-glycerate <=> 3-Phospho-D-glycerate (R01518, EC 5.4.2.11). Catalysed by 2,3-bisphosphoglycerate-dependent phosphoglycerate mutase: C3L23_04530.
* Ammonia <=> L-Glutamine. L-Glutamine + H2O <=> L-Glutamate + Ammonia (R00256, EC 3.5.1.2, 6.3.5.5). Catalysed by carbamoyl-phosphate synthase large subunit: carB, C3L23_03640; carbamoyl-phosphate synthase small subunit: C3L23_00745; phosphoribosylformylglycinamidine synthase subunit PurQ / glutaminase: C3L23_03395.
* L-Proline <=> (S)-1-Pyrroline-5-carboxylate. L-Proline + NAD+ <=> (S)-1-Pyrroline-5-carboxylate + NADH + H+ (R01248, EC 1.5.1.2). Catalysed by pyrroline-5-carboxylate reductase: C3L23_04310.
* L-Proline <=> (S)-1-Pyrroline-5-carboxylate. L-Proline + NADP+ <=> (S)-1-Pyrroline-5-carboxylate + NADPH + H+ (R01251, EC 1.5.1.2). Catalysed by pyrroline-5-carboxylate reductase: C3L23_04310.
* CDP-diacylglycerol <=> Phosphatidylserine. CDP-diacylglycerol + L-Serine <=> CMP + Phosphatidylserine (R01800, EC 2.7.8.8). Catalysed by CDP-diacylglycerol---serine O-phosphatidyltransferase: pssA (C3L23_00690).
* Phosphatidylserine <=> Phosphatidylethanolamine. Phosphatidylserine <=> Phosphatidylethanolamine + CO2 (R02055, EC 4.1.1.65). Catalysed by phosphatidylserine decarboxylase: C3L23_00685, C3L23_00725.
* Phosphatidate <=> CDP-diacylglycerol. CTP + Phosphatidate <=> Diphosphate + CDP-diacylglycerol (R01799, EC 2.7.7.41). Catalysed by phosphatidate cytidylyltransferase: C3L23_01175.
* Phosphatidate <=> 1-Acyl-sn-glycerol 3-phosphate. Phosphatidate + CoA <=> 1-Acyl-sn-glycerol 3-phosphate + Acyl-CoA (R02241, EC 2.3.1.51). Catalysed by 1-acyl-sn-glycerol-3-phosphate acyltransferase: C3L23_03380.
* 1,2-Diacyl-sn-glycerol <=> Phosphatidate. ATP + 1,2-Diacyl-sn-glycerol <=> ADP + Phosphatidate (R02240, EC 2.7.1.107). Catalysed by diacylglycerol kinase (ATP): C3L23_01270.
* ADP <=> ATP. ATP + NDP <=> ADP + Nucleoside triphosphate (R00331, EC 2.7.4.6). Catalysed by nucleoside-diphosphate kinase: C3L23_02250.
* L-Glutamate 5-semialdehyde <=> L-Glutamyl 5-phosphate. L-Glutamate 5-semialdehyde + Orthophosphate + NADP+ <=> L-Glutamyl 5-phosphate + NADPH + H+ (R03313, EC 1.2.1.41). Catalysed by glutamate-5-semialdehyde dehydrogenase: C3L23_04170.
* N-Acetyl-L-glutamate 5-semialdehyde <=> N-Acetyl-L-glutamate 5-phosphate. N-Acetyl-L-glutamate 5-semialdehyde + Orthophosphate + NADP+ <=> N-Acetyl-L-glutamate 5-phosphate + NADPH + H+ (R03443, EC 1.2.1.38). Catalysed by N-acetyl-gamma-glutamyl-phosphate reductase: C3L23_01835.
* S-Adenosylmethioninamine + Putrescine <=> Spermidine. S-Adenosylmethioninamine + Putrescine <=> 5'-Methylthioadenosine + Spermidine (R01920, EC 2.5.1.16). Catalysed by spermidine synthase: C3L23_00180.
* sn-Glycerol 3-phosphate <=> Glycerone phosphate. sn-Glycerol 3-phosphate + NAD+ <=> Glycerone phosphate + NADH + H+ (R00842, EC 1.1.1.94). Catalysed by glycerol-3-phosphate dehydrogenase (NAD(P)+): C3L23_05570.
* sn-Glycerol 3-phosphate <=> Glycerone phosphate. sn-Glycerol 3-phosphate + NADP+ <=> Glycerone phosphate + NADPH + H+ (R00844, EC 1.1.1.94). Catalysed by glycerol-3-phosphate dehydrogenase (NAD(P)+): C3L23_05570.
* sn-Glycerol 3-phosphate <=> Glycerone phosphate. sn-Glycerol 3-phosphate + FAD <=> Glycerone phosphate + FADH2 (R00848, EC 1.1.5.3). Catalysed by glycerol-3-phosphate dehydrogenase: C3L23_00760.
* sn-Glycerol 3-phosphate <=> 1-Acyl-sn-glycerol 3-phosphate. Acyl phosphate + sn-Glycerol 3-phosphate <=> 1-Acyl-sn-glycerol 3-phosphate + Orthophosphate (R12241, EC 2.3.1.275). Catalysed by acyl phosphate:glycerol-3-phosphate acyltransferase: C3L23_01020.
* D-Ribulose 5-phosphate <=> D-Xylulose 5-phosphate (R01529, EC 5.1.3.1). Catalysed by ribulose-phosphate 3-epimerase: rpe (C3L23_01155).
* 2-Polyprenyl-6-methoxy-1,4-benzoquinone <=> 2-Polyprenyl-3-methyl-6-methoxy-1,4-benzoquinone. 2-Polyprenyl-6-methoxy-1,4-benzoquinone + S-Adenosyl-L-methionine <=> 2-Polyprenyl-3-methyl-6-methoxy-1,4-benzoquinone + S-Adenosyl-L-homocysteine (R08774). Catalysed by demethylmenaquinone methyltransferase / 2-methoxy-6-polyprenyl-1,4-benzoquinol methylase: C3L23_03830, C3L23_07990.
* D-Fructose 6-phosphate <=> D-Fructose 1,6-bisphosphate. ATP + D-Fructose 6-phosphate <=> ADP + D-Fructose 1,6-bisphosphate (R00756, EC 2.7.1.11). Catalysed by 6-phosphofructokinase 1: C3L23_04000.
* D-Fructose 1,6-bisphosphate <=> Glycerone phosphate + D-Glyceraldehyde 3-phosphate (R01068, EC 4.1.2.13). Catalysed by fructose-bisphosphate aldolase, class II: C3L23_03250; fructose-bisphosphate aldolase / 6-deoxy-5-ketofructose 1-phosphate synthase: C3L23_03955.
* D-Glyceraldehyde 3-phosphate <=> Glycerone phosphate (R01015, EC 5.3.1.1). Catalysed by triosephosphate isomerase (TIM): C3L23_02450.
* D-Glyceraldehyde 3-phosphate <=> 3-Phospho-D-glyceroyl phosphate. D-Glyceraldehyde 3-phosphate + Orthophosphate + NAD+ <=> 3-Phospho-D-glyceroyl phosphate + NADH + H+ (R01061, EC 1.2.1.12). Catalysed by glyceraldehyde 3-phosphate dehydrogenase (phosphorylating): gap (C3L23_02345), gap (C3L23_02440).
* D-Glyceraldehyde 3-phosphate + D-Fructose 6-phosphate <=> D-Erythrose 4-phosphate + D-Xylulose 5-phosphate. D-Fructose 6-phosphate + D-Glyceraldehyde 3-phosphate <=> D-Erythrose 4-phosphate + D-Xylulose 5-phosphate (R01067, EC 2.2.1.1). Catalysed by transketolase: tkt (C3L23_08700).
* D-Glyceraldehyde 3-phosphate + Sedoheptulose 7-phosphate <=> D-Xylulose 5-phosphate + D-Ribose 5-phosphate. Sedoheptulose 7-phosphate + D-Glyceraldehyde 3-phosphate <=> D-Ribose 5-phosphate + D-Xylulose 5-phosphate (R01641, EC 2.2.1.1). Catalysed by transketolase: tkt.
* D-Ribose 5-phosphate <=> 5-Phospho-alpha-D-ribose 1-diphosphate. ATP + D-Ribose 5-phosphate <=> AMP + 5-Phospho-alpha-D-ribose 1-diphosphate (R01049, EC 2.7.6.1). Catalysed by ribose-phosphate pyrophosphokinase: C3L23_01730.
* D-Ribose 5-phosphate <=> D-Ribulose 5-phosphate (R01056, EC 5.3.1.6). Catalysed by ribose 5-phosphate isomerase B: rpiB (C3L23_06365).
* D-Glyceraldehyde 3-phosphate + Sedoheptulose 7-phosphate <=> D-Erythrose 4-phosphate + D-Fructose 6-phosphate. Sedoheptulose 7-phosphate + D-Glyceraldehyde 3-phosphate <=> D-Erythrose 4-phosphate + D-Fructose 6-phosphate (R08575, EC 2.2.1.2). Catalysed by transaldolase: C3L23_05680.
* D-Fructose 6-phosphate <=> D-Fructose 1,6-bisphosphate. D-Fructose 1,6-bisphosphate + H2O <=> D-Fructose 6-phosphate + Orthophosphate (R00762, EC 3.1.3.11). Catalysed by fructose-1,6-bisphosphatase I: C3L23_06550.
* D-Fructose 1,6-bisphosphate <=> 6-Deoxy-5-ketofructose 1-phosphate. Methylglyoxal + D-Fructose 1,6-bisphosphate <=> D-Glyceraldehyde 3-phosphate + 6-Deoxy-5-ketofructose 1-phosphate (R10049, EC 2.2.1.11). Catalysed by fructose-bisphosphate aldolase / 6-deoxy-5-ketofructose 1-phosphate synthase: C3L23_03955.
* 2-Oxoadipate <=> Glutaryl-CoA. 2-Oxoadipate + CoA + NAD+ <=> Glutaryl-CoA + CO2 + NADH + H+ (R01933, EC 1.2.1.-). Catalysed by dihydrolipoyl dehydrogenase: C3L23_03970.
* Indole <=> L-Tryptophan. L-Serine + Indole <=> L-Tryptophan + H2O (R00674, EC 4.2.1.20). Catalysed by tryptophan synthase alpha chain: trpA; tryptophan synthase beta chain: trpB.
* L-Arginine <=> Agmatine. L-Arginine <=> Agmatine + CO2 (R00566, EC 4.1.1.19). Catalysed by arginine decarboxylase: C3L23_01860.
* Agmatine <=> N-Carbamoylputrescine. Agmatine + H2O <=> N-Carbamoylputrescine + Ammonia (R01416, EC 3.5.3.12). Catalysed by agmatine deiminase: C3L23_09200.
* Agmatine <=> N1-[(S)-3-amino-3-carboxypropyl]agmatine. N1-[(S)-3-amino-3-carboxypropyl]agmatine + NADP+ + H2O <=> Agmatine + L-Aspartate 4-semialdehyde + NADPH + H+ (R13291, EC 1.5.1.55). Catalysed by carboxyaminopropylagmatine dehydrogenase: C3L23_01130, C3L23_01135.
* N1-[(S)-3-amino-3-carboxypropyl]agmatine <=> N1-(3-Aminopropyl)agmatine. N1-[(S)-3-amino-3-carboxypropyl]agmatine <=> N1-(3-Aminopropyl)agmatine + CO2 (R13284, EC 4.1.1.127). Catalysed by carboxyaminopropylagmatine decarboxylase: nspC (C3L23_00555).
* Prephenate <=> 3-(4-Hydroxyphenyl)pyruvate. Prephenate + NAD+ <=> 3-(4-Hydroxyphenyl)pyruvate + CO2 + NADH + H+ (R01728, EC 1.3.1.12). Catalysed by prephenate dehydrogenase: C3L23_07715.
* Isocitrate <=> Oxalosuccinate. Isocitrate + NADP+ <=> Oxalosuccinate + NADPH + H+ (R01899, EC 1.1.1.42). Catalysed by isocitrate dehydrogenase: C3L23_06505.
* Oxalosuccinate <=> 2-Oxoglutarate. Oxalosuccinate <=> 2-Oxoglutarate + CO2 (R00268, EC 1.1.1.42). Catalysed by isocitrate dehydrogenase: C3L23_06505.
* (S)-Malate <=> Fumarate. (S)-Malate <=> Fumarate + H2O (R01082, EC 4.2.1.2). Catalysed by fumarate hydratase subunit alpha: C3L23_06495; fumarate hydratase subunit beta: C3L23_06490.
* D-Glucose 1-phosphate <=> alpha-D-Glucose 6-phosphate (R00959, EC 5.4.2.2). Catalysed by phosphomannomutase / phosphoglucomutase: C3L23_06530.
* alpha-D-Glucose 6-phosphate <=> beta-D-Glucose 6-phosphate (R02739, EC 5.3.1.9). Catalysed by glucose-6-phosphate isomerase: C3L23_03160.
* alpha-D-Glucose 6-phosphate <=> beta-D-Fructose 6-phosphate (R02740, EC 5.3.1.9). Catalysed by glucose-6-phosphate isomerase: C3L23_03160.
* alpha-D-Glucose 6-phosphate <=> D-Fructose 6-phosphate (R13199, EC 5.3.1.9). Catalysed by glucose-6-phosphate isomerase: C3L23_03160.
* D-Glucose 1-phosphate <=> D-Glucose 6-phosphate (R08639, EC 5.4.2.2). Catalysed by phosphomannomutase / phosphoglucomutase: C3L23_06530.
* D-Glucose 6-phosphate <=> D-Fructose 6-phosphate (R00771, EC 5.3.1.9). Catalysed by glucose-6-phosphate isomerase: C3L23_03160.
* 1D-myo-Inositol 3-phosphate <=> myo-Inositol. 1D-myo-Inositol 3-phosphate + H2O <=> myo-Inositol + Orthophosphate (R01187, EC 3.1.3.25). Catalysed by myo-inositol-1(or 4)-monophosphatase: C3L23_00275, C3L23_05005.
* L-Homoserine <=> O-Succinyl-L-homoserine. Succinyl-CoA + L-Homoserine <=> CoA + O-Succinyl-L-homoserine (R01777, EC 2.3.1.46). Catalysed by homoserine O-acetyltransferase/O-succinyltransferase: C3L23_04600.
* Succinate <=> Succinyl-CoA. ATP + Succinate + CoA <=> ADP + Orthophosphate + Succinyl-CoA (R00405, EC 6.2.1.5). Catalysed by succinyl-CoA synthetase alpha subunit: C3L23_06480; succinyl-CoA synthetase beta subunit: C3L23_06485.
* Succinate <=> Fumarate. Quinone + Succinate <=> Hydroquinone + Fumarate (R02164, EC 1.3.5.1). Catalysed by succinate dehydrogenase flavoprotein subunit: C3L23_05370, C3L23_05770; succinate dehydrogenase iron-sulfur subunit: C3L23_05365; succinate dehydrogenase cytochrome b subunit: C3L23_05360, C3L23_05755.
* L-Threonine <=> 2-Oxobutanoate. L-Threonine <=> 2-Oxobutanoate + Ammonia (R00996, EC 4.3.1.19). Catalysed by threonine dehydratase: C3L23_05590.
* Fe-coproporphyrin III <=> Coproporphyrin III. Fe-coproporphyrin III + 2 H+ <=> Coproporphyrin III + Fe2+ (R11329, EC 4.99.1.9). Catalysed by protoporphyrin/coproporphyrin ferrochelatase: hemH.
* Aminofructose 6-phosphate <=> Iminoerythrose 4-phosphate. Aminofructose 6-phosphate + D-Ribose 5-phosphate <=> Iminoerythrose 4-phosphate + Sedoheptulose 7-phosphate (R06590, EC 2.2.1.1). Catalysed by transketolase: tkt.
* AMP <=> ADP. ATP + AMP <=> 2 ADP (R00127, EC 2.7.4.3). Catalysed by adenylate kinase: C3L23_05340.
* IMP <=> 1-(5'-Phosphoribosyl)-5-formamido-4-imidazolecarboxamide. IMP + H2O <=> 1-(5'-Phosphoribosyl)-5-formamido-4-imidazolecarboxamide (R01127, EC 3.5.4.10). Catalysed by phosphoribosylaminoimidazolecarboxamide formyltransferase / IMP cyclohydrolase: C3L23_04015.
* IMP <=> Xanthosine 5'-phosphate. IMP + NAD+ + H2O <=> Xanthosine 5'-phosphate + NADH + H+ (R01130, EC 1.1.1.205). Catalysed by IMP dehydrogenase: C3L23_03630.
* Xanthosine 5'-phosphate <=> Xanthine. Xanthosine 5'-phosphate + Diphosphate <=> Xanthine + 5-Phospho-alpha-D-ribose 1-diphosphate (R02142, EC 2.4.2.22). Catalysed by xanthine phosphoribosyltransferase: C3L23_02790.
* Xanthosine 5'-phosphate <=> Xanthosine. Xanthosine 5'-phosphate + H2O <=> Xanthosine + Orthophosphate (R02719, EC 3.1.3.5). Catalysed by 5'/3'-nucleotidase: C3L23_04520.
* Sulfate <=> Adenylyl sulfate. ATP + Sulfate <=> Diphosphate + Adenylyl sulfate (R00529, EC 2.7.7.4). Catalysed by sulfate adenylyltransferase subunit 1: C3L23_08650; sulfate adenylyltransferase subunit 2: C3L23_08655; sulfate adenylyltransferase: C3L23_01755.
* L-Asparagine <=> L-Aspartate. ATP + L-Aspartate + L-Glutamine + H2O <=> AMP + Diphosphate + L-Asparagine + L-Glutamate (R00578, EC 6.3.5.4). Catalysed by asparagine synthase (glutamine-hydrolysing): asnB (C3L23_03520).
* 5-Phosphoribosylamine <=> 5-Phospho-alpha-D-ribose 1-diphosphate. 5-Phosphoribosylamine + Diphosphate + L-Glutamate <=> L-Glutamine + 5-Phospho-alpha-D-ribose 1-diphosphate + H2O (R01072, EC 2.4.2.14). Catalysed by amidophosphoribosyltransferase: C3L23_07930.
* L-Leucine <=> 4-Methyl-2-oxopentanoate. L-Leucine + 2-Oxoglutarate <=> 4-Methyl-2-oxopentanoate + L-Glutamate (R01090, EC 2.6.1.42). Catalysed by branched-chain amino acid aminotransferase: C3L23_08095.
* Apo-[acyl-carrier protein] <=> Acyl-carrier protein. CoA + Apo-[acyl-carrier protein] <=> Adenosine 3',5'-bisphosphate + Acyl-carrier protein (R01625, EC 2.7.8.7). Catalysed by holo-[acyl-carrier protein] synthase: C3L23_05050.
* N-Acetylornithine <=> N-Acetyl-L-glutamate 5-semialdehyde. N-Acetylornithine + 2-Oxoglutarate <=> N-Acetyl-L-glutamate 5-semialdehyde + L-Glutamate (R02283, EC 2.6.1.11). Catalysed by acetylornithine/N-succinyldiaminopimelate aminotransferase: C3L23_05780.
* 5-Phosphoribosylamine <=> 5'-Phosphoribosylglycinamide. ATP + 5-Phosphoribosylamine + Glycine <=> ADP + Orthophosphate + 5'-Phosphoribosylglycinamide (R04144, EC 6.3.4.13). Catalysed by phosphoribosylamine---glycine ligase: C3L23_04400.
* 5'-Phosphoribosylglycinamide <=> 5'-Phosphoribosyl-N-formylglycinamide. 10-Formyltetrahydrofolate + 5'-Phosphoribosylglycinamide <=> Tetrahydrofolate + 5'-Phosphoribosyl-N-formylglycinamide (R04325, EC 2.1.2.2). Catalysed by phosphoribosylglycinamide formyltransferase 1: C3L23_01460.
* 5'-Phosphoribosyl-N-formylglycinamide <=> 2-(Formamido)-N1-(5'-phosphoribosyl)acetamidine. ATP + 5'-Phosphoribosyl-N-formylglycinamide + L-Glutamine + H2O <=> ADP + Orthophosphate + 2-(Formamido)-N1-(5'-phosphoribosyl)acetamidine + L-Glutamate (R04463, EC 6.3.5.3). Catalysed by phosphoribosylformylglycinamidine synthase subunit PurS: C3L23_03400; phosphoribosylformylglycinamidine synthase subunit PurQ / glutaminase: C3L23_03395; phosphoribosylformylglycinamidine synthase subunit PurL: C3L23_03935.
* 2-(Formamido)-N1-(5'-phosphoribosyl)acetamidine <=> Aminoimidazole ribotide. ATP + 2-(Formamido)-N1-(5'-phosphoribosyl)acetamidine <=> ADP + Orthophosphate + Aminoimidazole ribotide (R04208, EC 6.3.3.1). Catalysed by phosphoribosylformylglycinamidine cyclo-ligase: C3L23_00720.
* 5-Carboxyamino-1-(5-phospho-D-ribosyl)imidazole <=> 1-(5-Phospho-D-ribosyl)-5-amino-4-imidazolecarboxylate (R07405, EC 5.4.99.18). Catalysed by 5-(carboxyamino)imidazole ribonucleotide mutase: purE (C3L23_07640).
* 1-(5-Phospho-D-ribosyl)-5-amino-4-imidazolecarboxylate <=> 1-(5'-Phosphoribosyl)-5-amino-4-(N-succinocarboxamide)-imidazole. ATP + 1-(5-Phospho-D-ribosyl)-5-amino-4-imidazolecarboxylate + L-Aspartate <=> ADP + Orthophosphate + 1-(5'-Phosphoribosyl)-5-amino-4-(N-succinocarboxamide)-imidazole (R04591, EC 6.3.2.6). Catalysed by phosphoribosylaminoimidazole-succinocarboxamide synthase: C3L23_03405.
* 1-(5'-Phosphoribosyl)-5-amino-4-(N-succinocarboxamide)-imidazole <=> 1-(5'-Phosphoribosyl)-5-amino-4-imidazolecarboxamide. 1-(5'-Phosphoribosyl)-5-amino-4-(N-succinocarboxamide)-imidazole <=> Fumarate + 1-(5'-Phosphoribosyl)-5-amino-4-imidazolecarboxamide (R04559, EC 4.3.2.2). Catalysed by adenylosuccinate lyase: C3L23_09240.
* 1-(5'-Phosphoribosyl)-5-amino-4-imidazolecarboxamide <=> 1-(5'-Phosphoribosyl)-5-formamido-4-imidazolecarboxamide. 10-Formyltetrahydrofolate + 1-(5'-Phosphoribosyl)-5-amino-4-imidazolecarboxamide <=> Tetrahydrofolate + 1-(5'-Phosphoribosyl)-5-formamido-4-imidazolecarboxamide (R04560, EC 2.1.2.3). Catalysed by phosphoribosylaminoimidazolecarboxamide formyltransferase / IMP cyclohydrolase: C3L23_04015.
* 5'-Phosphoribosylglycinamide <=> 5'-Phosphoribosyl-N-formylglycinamide. Formate + ATP + 5'-Phosphoribosylglycinamide <=> ADP + Orthophosphate + 5'-Phosphoribosyl-N-formylglycinamide (R06974, EC 6.3.1.21). Catalysed by phosphoribosylglycinamide formyltransferase 2: purT (C3L23_02025).
* 2-Octaprenyl-6-methoxy-1,4-benzoquinone <=> 2-Octaprenyl-3-methyl-6-methoxy-1,4-benzoquinone. 2-Octaprenyl-6-methoxy-1,4-benzoquinone + S-Adenosyl-L-methionine <=> 2-Octaprenyl-3-methyl-6-methoxy-1,4-benzoquinone + S-Adenosyl-L-homocysteine (R04990). Catalysed by demethylmenaquinone methyltransferase / 2-methoxy-6-polyprenyl-1,4-benzoquinol methylase: C3L23_03830, C3L23_07990.
* Bacteriochlorophyll a <=> Geranylgeranyl bacteriochlorophyllide a. Bacteriochlorophyll a + 3 NADP+ <=> Geranylgeranyl bacteriochlorophyllide a + 3 NADPH + 3 H+ (R11226, EC 1.3.1.111). Catalysed by geranylgeranyl diphosphate/geranylgeranyl-bacteriochlorophyllide a reductase: C3L23_08185.
* UDP-glucose <=> D-Glucose 1-phosphate. UTP + D-Glucose 1-phosphate <=> Diphosphate + UDP-glucose (R00289, EC 2.7.7.9). Catalysed by UTP--glucose-1-phosphate uridylyltransferase: galU (C3L23_08235).
* Enzyme N6-(dihydrolipoyl)lysine + NAD+ <=> Enzyme N6-(lipoyl)lysine + NADH + H+ (R07618, EC 1.8.1.4). Catalysed by dihydrolipoyl dehydrogenase: C3L23_03970.

## Other genes on the map
* C3L23_02235: phosphate acyltransferase PlsX [K03621; EC 2.3.1.274]
* C3L23_01145: carbon-nitrogen hydrolase [K12251; EC 3.5.1.53]

Name of this pathway: Biosynthesis of secondary metabolites - Nautilia sp. PV-1
KEGG pathway nap01110

## Modules complete in this genome
* Valine/isoleucine biosynthesis, pyruvate => valine / 2-oxobutanoate => isoleucine (M00019)
* Cysteine biosynthesis, serine => cysteine (M00021)
* Shikimate pathway, phosphoenolpyruvate + erythrose-4P => chorismate (M00022)
* Tryptophan biosynthesis, chorismate => tryptophan (M00023)
* Riboflavin biosynthesis, plants and bacteria, GTP => riboflavin/FMN/FAD (M00125)
* Histidine biosynthesis, PRPP => histidine (M00026)
* Pantothenate biosynthesis, valine/L-aspartate => pantothenate (M00119)
* Threonine biosynthesis, aspartate => homoserine => threonine (M00018)
* Heme biosynthesis, plants and bacteria, glutamate => heme (M00121)
* Leucine biosynthesis, 2-oxoisovalerate => 2-oxoisocaproate (M00432)

## Related pathways
* Glycolysis / Gluconeogenesis; Citrate cycle (TCA cycle); Pentose phosphate pathway; Ascorbate and aldarate metabolism; Ubiquinone and other terpenoid-quinone biosynthesis; Arginine biosynthesis; Purine metabolism; Alanine, aspartate and glutamate metabolism; Glycine, serine and threonine metabolism; Monobactam biosynthesis; Cysteine and methionine metabolism; Valine, leucine and isoleucine degradation; Valine, leucine and isoleucine biosynthesis; Lysine biosynthesis; Carbapenem biosynthesis; Histidine metabolism; Phenylalanine, tyrosine and tryptophan biosynthesis; Novobiocin biosynthesis; Starch and sucrose metabolism; Streptomycin biosynthesis; Polyketide sugar unit biosynthesis; Acarbose and validamycin biosynthesis; Glycerophospholipid metabolism; Glyoxylate and dicarboxylate metabolism; Butanoate metabolism; Riboflavin metabolism; Pantothenate and CoA biosynthesis; Porphyrin metabolism; Terpenoid backbone biosynthesis; Biosynthesis of various plant secondary metabolites
